Eggerthella lenta DSM 2243 (maitevs/proyecto_redes): Threonine and Lysine Metabolism
Organism: Eggerthella lenta DSM 2243
9 reactions and 10 genes.
The model file names no subsystems; reactions are grouped by the subsystem or pathway that their identifiers have in BiGG, VMH, KEGG or MetaCyc, so a group may be only a fragment of its pathway.

1. L-2-amino-3-oxobutanoate decarboxylation (spontaneous) (AOBUTDs), EC 1.1.1.381
   L-2-amino-3-oxobutanoic acid + Proton => Ammonioacetone + Carbon dioxide  (cytosol)

2. Diaminopimelate Epimerase (DAPE), EC 5.1.1.7
   LL-2,6-Diaminoheptanedioate <=> Meso-2,6-Diaminoheptanedioate  (cytosol)
   Genes: 479437_5_788_peg

3. Diaminopimelate Decarboxylase (DAPDC), EC 4.1.1.20
   Meso-2,6-Diaminoheptanedioate + Proton => Carbon dioxide + L-lysine  (cytosol)
   Genes: g_1738_peg_818

4. Homoserine dehydrogenase (NADPH) (HSDy), EC 1.1.1.3
   L-homoserine + Nicotinamide adenine dinucleotide phosphate <=> L-Aspartate 4-semialdehyde + Proton + Nicotinamide adenine dinucleotide phosphate - reduced  (cytosol)
   Genes: 479437_5_294_peg

5. Aspartate-semialdehyde dehydrogenase (ASAD), EC 1.2.1.11
   L-Aspartate 4-semialdehyde + Nicotinamide adenine dinucleotide phosphate + Hydrogenphosphate <=> 4-Phospho-L-aspartate + Proton + Nicotinamide adenine dinucleotide phosphate - reduced  (cytosol)
   Genes: 479437_5_2770_2_peg

6. Dihydrodipicolinate synthase (DHDPS)
   L-Aspartate 4-semialdehyde + Pyruvate => 2,3-Dihydrodipicolinate + Proton + 2 Water  (cytosol)
   Genes: g_1738_peg_2133

7. Dihydrodipicolinate reductase (NADPH) (DHDPRy), EC 1.3.1.26
   2,3-Dihydrodipicolinate + Proton + Nicotinamide adenine dinucleotide phosphate - reduced => Nicotinamide adenine dinucleotide phosphate + 2,3,4,5-Tetrahydrodipicolinate  (cytosol)
   Genes: g_1738_peg_2001 or g_1738_peg_381

8. Homoserine kinase (HSK), EC 2.7.1.39
   ATP-energy + L-homoserine => ADP + Proton + O-phosphonato-L-homoserine(2-)  (cytosol)
   Genes: 479437_5_peg_1499 or g_1738_peg_844

9. Threonine Synthase (THRS), EC 4.2.3.1
   Water + O-phosphonato-L-homoserine(2-) => Hydrogenphosphate + L-threonine  (cytosol)
   Genes: 479437_5_597_peg